Terpenoid backbone biosynthesis in Lactobacillus equicursoris 66c
Subsystem of Lactobacillus sp. 66c (Tjmoutinho/Lactobacillus), a genome-scale metabolic model of Lactobacillus equicursoris 66c. It holds 9 reactions and 8 genes.
The model file names no subsystems; reactions are grouped by the subsystem or pathway that their identifiers have in BiGG, VMH, KEGG or MetaCyc, so a group may be only a fragment of its pathway.

1. ATP:(R)-mevalonate 5-phosphotransferase (rxn01607_c), EC 2.7.1.36
   ATP + Mevalonic acid <-> ADP + H+ + 5-phosphomevalonate  (cytosol)
   Genes: 872326_._3_._peg_._1618 or 872326_._3_._peg_._666

2. ATP:(R)-5-phosphomevalonate phosphotransferase (rxn02322_c), EC 2.7.4.2
   ATP + H+ + 5-phosphomevalonate <-> ADP + 5-diphosphomevalonate  (cytosol)
   Genes: 872326_._3_._peg_._1620

3. ATP:(R)-5-diphosphomevalonate carboxy-lyase (adding ATP; isopentenyl-diphosphate-forming) (rxn00829_c), EC 4.1.1.33
   ATP + 5-diphosphomevalonate -> ADP + Phosphate + CO2 + Isopentenyldiphosphate  (cytosol)
   Genes: 872326_._3_._peg_._1619

4. Isopentenyl-diphosphate delta3-delta2-isomerase (rxn00830_c), EC 5.3.3.2
   Isopentenyldiphosphate <-> DMAPP  (cytosol)
   Genes: 872326_._3_._peg_._1621

5. Dimethylallyl-diphosphate:isopentenyl-diphosphate (rxn01213_c), EC 2.5.1.1
   Isopentenyldiphosphate + DMAPP -> PPi + H+ + Geranyldiphosphate  (cytosol)
   Genes: 872326_._3_._peg_._1358

6. Geranyl-diphosphate:isopentenyl-diphosphate geranyltrans-transferase (rxn01466_c), EC 2.5.1.10
   Isopentenyldiphosphate + Geranyldiphosphate -> PPi + H+ + Farnesyldiphosphate  (cytosol)
   Genes: 872326_._3_._peg_._1358 or 872326_._3_._peg_._1358

7. Undecaprenyl diphosphate synthase (rxn09345_c), EC 2.5.1.31
   8 Isopentenyldiphosphate + Farnesyldiphosphate <-> 8 PPi + 8 H+ + Bactoprenyl diphosphate  (cytosol)
   Genes: 872326_._3_._peg_._1300

8. (2E,6E)-farnesyl-diphosphate:isopentenyl-diphosphate farnesyltranstransferase (adding 3 isopentenyl units) (rxn13477_c), EC 2.5.1.83
   3 Isopentenyldiphosphate + Farnesyldiphosphate -> 3 PPi + 3 H+ + all-trans-Hexaprenyl diphosphate  (cytosol)

9. (R)-Mevalonate:NAD+ oxidoreductase (CoA-acetylating) (rxn01500_c), EC 1.1.1.88
   2 NAD + CoA + Mevalonic acid <-> 2 NADH + 2 H+ + HMG-CoA  (cytosol)
   Genes: 872326_._3_._peg_._821